The Consensus Genome-Scale Metabolic Model of Yeast (hongzhonglu/digital_cell_course): Fatty acid biosynthesis
Organism: Saccharomyces cerevisiae S288C
25 reactions and 11 genes.

- acetyl-CoA + ACP1 <=> acetyl-ACP + CoA in the mitochondrion. acetyl-CoA ACP transacylase, encoded by ACP1 [YKL192C]. PMID 15387819. KEGG R01624; MetaNetX MNXR95376.
- acetyl-CoA + ATP + bicarbonate => ADP + H+ + malonyl-CoA + phosphate in the cytoplasm. acetyl-CoA carboxylase, reaction (EC 6.3.4.14), encoded by BPL1 [YDL141W] and ACC1 [YNR016C]. KEGG R00742; MetaNetX MNXR95219.
- acetyl-CoA + 21 H+ + 7 malonyl-CoA + 14 NADPH => 7 CO2 + 7 CoA + 7 H2O + 14 NADP(+) + palmitoyl-CoA in the cytoplasm. fatty-acyl-CoA synthase (n-C16:0CoA) (EC 2.3.1.86), encoded by FAS1 [YKL182W] and FAS2 [YPL231W]. PMID 22345606.
- acetyl-CoA + 24 H+ + 8 malonyl-CoA + 16 NADPH => 8 CO2 + 8 CoA + 8 H2O + 16 NADP(+) + stearoyl-CoA in the cytoplasm. fatty-acyl-CoA synthase (n-C18:0CoA) (EC 2.3.1.86), encoded by FAS1 [YKL182W] and FAS2 [YPL231W]. PMID 22345606.
- malonyl-CoA + ACP1 <=> carboxyacetyl-ACP + CoA in the mitochondrion. malonyl-CoA-ACP transacylase (EC 2.3.1.39), encoded by ACP1 [YKL192C] and MCT1 [YOR221C]. PMID 15387819. KEGG R01626; MetaNetX MNXR101421.
- CoA + ATP + laurate <=> lauroyl-CoA + AMP + diphosphate in the endoplasmic reticulum membrane. fatty-acid--CoA ligase (dodecanoate), ER membrane (EC 6.2.1.3), encoded by FAA1 [YOR317W]. PMID 22345606. MetaNetX MNXR120051.
- CoA + ATP + myristate <=> myristoyl-CoA + AMP + diphosphate in the endoplasmic reticulum membrane. fatty-acid--CoA ligase (tetradecanoate), ER membrane (EC 6.2.1.3), encoded by FAA4 [YMR246W] or FAA1 [YOR317W]. PMID 22345606. MetaNetX MNXR126663.
- CoA + ATP + palmitate <=> palmitoyl-CoA + AMP + diphosphate in the endoplasmic reticulum membrane. fatty-acid--CoA ligase (hexadecanoate), ER membrane (EC 6.2.1.3), encoded by FAA4 [YMR246W] or FAA1 [YOR317W]. PMID 22345606. KEGG R01280; MetaNetX MNXR99153.
- CoA + ATP + palmitoleate <=> palmitoleoyl-CoA(4-) + AMP + diphosphate in the endoplasmic reticulum membrane. fatty-acid--CoA ligase (hexadecenoate), ER membrane (EC 6.2.1.3), encoded by FAA4 [YMR246W] or FAA1 [YOR317W]. PMID 22345606. MetaNetX MNXR126667.
- CoA + ATP + stearate <=> stearoyl-CoA + AMP + diphosphate in the endoplasmic reticulum membrane. fatty-acid--CoA ligase (octadecanoate), ER membrane (EC 6.2.1.3), encoded by FAA4 [YMR246W] or FAA1 [YOR317W]. PMID 22345606. MetaNetX MNXR99164.
- CoA + ATP + oleate <=> oleoyl-CoA + AMP + diphosphate in the endoplasmic reticulum membrane. fatty-acid--CoA ligase (octadecenoate), ER membrane (EC 6.2.1.3), encoded by FAA4 [YMR246W] or FAA1 [YOR317W]. PMID 22345606. MetaNetX MNXR122919.
- CoA + ATP + laurate <=> diphosphate + AMP + lauroyl-CoA in the lipid particle. fatty-acid--CoA ligase (dodecanoate), lipid particle (EC 6.2.1.3), encoded by FAA1 [YOR317W]. PMID 22345606. MetaNetX MNXR120051.
- CoA + ATP + myristate <=> diphosphate + AMP + myristoyl-CoA in the lipid particle. fatty-acid--CoA ligase (tetradecanoate), lipid particle (EC 6.2.1.3), encoded by FAA4 [YMR246W] or FAA1 [YOR317W]. PMID 22345606. MetaNetX MNXR126663.
- CoA + ATP + palmitate <=> diphosphate + AMP + palmitoyl-CoA in the lipid particle. fatty-acid--CoA ligase (hexadecanoate), lipid particle (EC 6.2.1.3), encoded by FAA4 [YMR246W] or FAA1 [YOR317W]. PMID 22345606. KEGG R01280; MetaNetX MNXR99153.
- CoA + ATP + palmitoleate <=> diphosphate + AMP + palmitoleoyl-CoA(4-) in the lipid particle. fatty-acid--CoA ligase (hexadecenoate), lipid particle (EC 6.2.1.3), encoded by FAA4 [YMR246W] or FAA1 [YOR317W]. PMID 22345606. MetaNetX MNXR126667.
- CoA + ATP + stearate <=> diphosphate + AMP + stearoyl-CoA in the lipid particle. fatty-acid--CoA ligase (octadecanoate), lipid particle (EC 6.2.1.3), encoded by FAA4 [YMR246W] or FAA1 [YOR317W]. PMID 22345606. MetaNetX MNXR99164.
- CoA + ATP + oleate <=> diphosphate + AMP + oleoyl-CoA in the lipid particle. fatty-acid--CoA ligase (octadecenoate), lipid particle (EC 6.2.1.3), encoded by FAA4 [YMR246W] or FAA1 [YOR317W]. PMID 22345606. MetaNetX MNXR122919.
- ATP + CoA + stearate <=> AMP + diphosphate + stearoyl-CoA in the peroxisome. fatty-acid--CoA ligase (octadecanoate), peroxisome (EC 6.2.1.3), encoded by FAA2 [YER015W]. PMID 22345606. MetaNetX MNXR99164.
- CoA + ATP + behenate <=> docosanoyl-CoA + AMP + diphosphate in the endoplasmic reticulum membrane. fatty-acid--CoA ligase (behenate), ER membrane, encoded by FAT1 [YBR041W]. PMID 22345606.
- CoA + ATP + lignoceric acid <=> tetracosanoyl-CoA + AMP + diphosphate in the endoplasmic reticulum membrane. fatty-acid--CoA ligase (lignoceric acid), ER membrane, encoded by FAT1 [YBR041W]. PMID 22345606. MetaNetX MNXR126665.
- CoA + ATP + cerotic acid <=> hexacosanoyl-CoA + AMP + diphosphate in the endoplasmic reticulum membrane. fatty-acid--CoA ligase (cerotic acid), ER membrane, encoded by FAT1 [YBR041W]. PMID 22345606. MetaNetX MNXR128076.
- CoA + ATP + behenate <=> diphosphate + AMP + docosanoyl-CoA in the lipid particle. fatty-acid--CoA ligase (behenate), lipid particle, encoded by FAT1 [YBR041W]. PMID 22345606.
- CoA + ATP + lignoceric acid <=> diphosphate + AMP + tetracosanoyl-CoA in the lipid particle. fatty-acid--CoA ligase (lignoceric acid), lipid particle, encoded by FAT1 [YBR041W]. PMID 22345606. MetaNetX MNXR126665.
- CoA + ATP + cerotic acid <=> diphosphate + AMP + hexacosanoyl-CoA in the lipid particle. fatty-acid--CoA ligase (cerotic acid), lipid particle, encoded by FAT1 [YBR041W]. PMID 22345606. MetaNetX MNXR128076.
- ATP + CoA + (9Z,12Z)-octadecadienoate => AMP + diphosphate + trans-2,cis-9-octadecadienoyl-CoA in the cytoplasm. long-chain-fatty-acid---CoA ligase (EC 6.2.1.3), encoded by FAA1 [YOR317W] or FAA2 [YER015W] or FAA4 [YMR246W] or FAA3 [YIL009W]. MetaNetX MNXR99175. metabolites observed in metabolomics data (PR #156)

Genes: ACP1, BPL1, ACC1, MCT1, FAS1, FAS2, FAA1, FAA4, FAA2, FAT1, FAA3